One subsystem of Generated from BioCyc Pathway/Genome Database (bioasp/shogen), a genome-scale metabolic model of an organism or community that the file does not name: 4 reactions.
The model file names no subsystems; reactions are grouped by the subsystem or pathway that their identifiers have in BiGG, VMH, KEGG or MetaCyc, so a group may be only a fragment of its pathway.

1. Xanthine:NAD+ oxidoreductase
   hypoxanthine: C5H4N4O + NAD+: C21H26N7O14P2 + H2O: H2O -> xanthine: C5H4N4O2 + NADH: C21H27N7O14P2 + H+: H  (CCO-CYTOSOL)

2. xanthine:NAD+ oxidoreductase
   xanthine: C5H4N4O2 + NAD+: C21H26N7O14P2 + H2O: H2O -> urate: C5H4N4O3 + NADH: C21H27N7O14P2 + H+: H  (CCO-CYTOSOL)

3. 10-Formyltetrahydrofolate amidohydrolase
   H2O: H2O + 10-formyl-tetrahydrofolate: C20H21N7O7 -> H+: H + tetrahydrofolate: C19H21N7O6 + formate: CHO2  (CCO-CYTOSOL)

4. Guanine aminohydrolase
   H2O: H2O + guanine: C5H5N5O -> ammonia: H3N + xanthine: C5H4N4O2  (CCO-CYTOSOL)

Subsystem: purine nucleobases degradation I (anaerobic)